AGORA2 Bacillus cereus 03BB102: ROS detoxification
Organism: Bacillus cereus 03BB102
3 reactions and 20 genes.

1. Superoxide Dismutase (SPODM), EC 1.15.1.1
   2 H+ + 2 superoxide → Hydrogen peroxide + O2  (cytosol)
   Genes: (AS54_RS22600 or AS54_RS00935) or AS54_RS08625 or AS54_RS25825

2. hydrogen peroxide reductase (thioredoxin) (THIORDXi), EC 1.11.1.7
   Hydrogen peroxide + Reduced thioredoxin → 2 H2O + Oxidized thioredoxin  (cytosol)
   Genes: AS54_RS03420 or AS54_RS12220 or AS54_RS08185 or WP_000842724.1 or WP_000634866.1 or AS54_RS23780 or AS54_RS05175 or AS54_RS12880 or AS54_RS26220 or WP_001050876.1

3. Hydrogen-Peroxide:Hydrogen-Peroxide Oxidoreductase Ec:1.11.1.6 (r0010)
   2 Hydrogen peroxide → 2 H2O + O2  (cytosol)
   Genes: (AS54_RS16290 or AS54_RS05555 or AS54_RS07030 or WP_001005107.1 or WP_001069157.1 or WP_000500349.1) or (WP_001069157.1 or WP_001005107.1 or AS54_RS07030 or AS54_RS05555 or AS54_RS16290 or WP_000500349.1)

Genes: AS54_RS22600, AS54_RS00935, AS54_RS08625, AS54_RS25825, AS54_RS03420, AS54_RS12220, AS54_RS08185, WP_000842724.1, WP_000634866.1, AS54_RS23780, AS54_RS05175, AS54_RS12880, AS54_RS26220, WP_001050876.1, AS54_RS16290, AS54_RS05555, AS54_RS07030, WP_001005107.1, WP_001069157.1, WP_000500349.1